One subsystem of 1382923.3 (emmamglass/PATHGENN), a genome-scale metabolic model of Helicobacter pylori oki154: 3 reactions and 1 gene.
The model file names no subsystems; reactions are grouped by the subsystem or pathway that their identifiers have in BiGG, VMH, KEGG or MetaCyc, so a group may be only a fragment of its pathway.
Identifiers like hya:HY04AAS1_1631 are KEGG genes, often of other species, which seem to stand in for this genome's matching genes.

- 2-Phenyl-1,3-propanediol monocarbamate + NAD <=> 3-Carbamoyl-2-phenylpropionaldehyde + NADH + H+ in the cytosol. 2-phenyl-1,3-propanediol monocarbamate:NAD+ oxidoreductase (EC 1.1.1.1), encoded by hya:HY04AAS1_1631.
- 4-Hydroxy-5-phenyltetrahydro-1,3-oxazin-2-one + NAD => 5-Phenyl-1,3-oxazinane-2,4-dione + NADH + H+ in the cytosol. 4-hydroxy-5-phenyltetrahydro-1,3-oxazin-2-one:NAD+ oxidoreductase (EC 1.1.1.1), encoded by hya:HY04AAS1_1631.
- Aldophosphamide + NADH + H+ <=> Alcophosphamide + NAD in the cytosol. alcophosphamide:NAD+ oxidoreductase (EC 1.1.1.1), encoded by hya:HY04AAS1_1631.

Subsystem: Drug metabolism - cytochrome P450